Model Exported from COBRA Toolbox (pwendering/COMMIT): Reactions with no subsystem (part 4 of 8)
Organism: an organism or community that the file does not name
1832 reactions and 997 genes.

reaction | equation | compartment | EC | gene rule | PMID
MNXR111941_c | Putrescine + Pyruvate <-> L-Alanine + 4-Aminobutanal | cytosol | - | Soil787|Soil787.peg.2735 | -
MNXR113546_c | Pyruvate + L-Tryptophan <-> Indolepyruvate C11H8NO3 + L-Alanine | cytosol | - | Soil787|Soil787.peg.6422 | -
MNXR104947_c | 2-Oxoglutarate + L-Tryptophan <-> Indolepyruvate C11H8NO3 + L-Glutamate | cytosol | - | Soil787|Soil787.peg.1889 or Soil787|Soil787.peg.4648 | -
MNXR138234_c | ATP + L-Glutamate + Dihydropteroate -> H+ + 7,8-Dihydrofolate + ADP + Phosphate | cytosol | - | Soil787|Soil787.peg.2263 | -
MNXR97401_c | H+ + 7,8-Dihydrofolate + NADPH <-> NADP+ + 5,6,7,8-Tetrahydrofolate | cytosol | - | Soil787|Soil787.peg.1972 or Soil787|Soil787.peg.3908 | -
MNXR95639_c | 10-Formyltetrahydrofolate + 5-Amino-1-(5-Phospho-D-ribosyl)imidazole-4-carboxamide <-> 5-Formamido-1-(5-phospho-D-ribosyl)imidazole-4-carboxamide + 5,6,7,8-Tetrahydrofolate | cytosol | - | Soil787|Soil787.peg.4710 or Soil787|Soil787.peg.6332 | -
MNXR100783_c | 5-Formamido-1-(5-phospho-D-ribosyl)imidazole-4-carboxamide -> IMP + H2O | cytosol | - | Soil787|Soil787.peg.4710 | -
MNXR95495_c | IMP + L-Aspartate + GTP -> 2 H+ + GDP + N6-(1,2-Dicarboxyethyl)-AMP + Phosphate | cytosol | - | Soil787|Soil787.peg.3552 or Soil787|Soil787.peg.4886 | -
MNXR95493_c | N6-(1,2-Dicarboxyethyl)-AMP <-> AMP + Fumarate | cytosol | - | Soil787|Soil787.peg.4702 | -
MNXR108966_c | (S)-2-[5-Amino-1-(5-phospho-D-ribosyl)imidazole-4-carboxamido]succinate <-> 5-Amino-1-(5-Phospho-D-ribosyl)imidazole-4-carboxamide + Fumarate | cytosol | - | Soil787|Soil787.peg.4702 | -
MNXR95494_c | SAICAR <-> H+ + 5-Amino-1-(5-Phospho-D-ribosyl)imidazole-4-carboxamide + Fumarate | cytosol | - | Soil787|Soil787.peg.4702 | -
MNXR139287_c | 10-Formyltetrahydrofolate + 5-Amino-1-(5-Phospho-D-ribosyl)imidazole-4-carboxamide <-> 5-Formamido-1-(5-phospho-D-ribosyl)imidazole-4-carboxamide + Tetrahydrofolate | cytosol | - | Soil787|Soil787.peg.6332 or (Soil787|Soil787.peg.4710 and Soil787|Soil787.peg.6332) or Soil787|Soil787.peg.4710 | -
MNXR140005_c | 5-Amino-1-(5-Phospho-D-ribosyl)imidazole-4-carboxamide + FORMYL-THF-GLU-N <-> 5-Formamido-1-(5-phospho-D-ribosyl)imidazole-4-carboxamide + Tetrahydrofolate | cytosol | - | Soil787|Soil787.peg.4710 or Soil787|Soil787.peg.6332 | -
MNXR141852_c | H2O + Glycine + 5 10 Methylenetetrahydrofolate <-> L-Serine + Tetrahydrofolate | cytosol | - | Soil787|Soil787.peg.6709 | -
MNXR100142_c | L-Serine + 5,6,7,8-Tetrahydrofolate <-> 5,10-Methylenetetrahydrofolate + H2O + Glycine | cytosol | - | Soil787|Soil787.peg.6709 | -
MNXR101702_c | 5,10-Methylenetetrahydrofolate + H2O + 3-Methyl-2-oxobutanoate -> 5,6,7,8-Tetrahydrofolate + 2-Dehydropantoate | cytosol | - | Soil787|Soil787.peg.3230 | -
MNXR100068_c | 5,6,7,8-Tetrahydrofolate + S Aminomethyldihydrolipoylprotein CH6NS2X -> Ammonium + 5,10-Methylenetetrahydrofolate + Dihydrolipolprotein H2S2X | cytosol | - | Soil787|Soil787.peg.2002 or Soil787|Soil787.peg.2003 | -
MNXR100069_c | NAD+ + Dihydrolipolprotein H2S2X -> H+ + NADH + Lipoylprotein S2X | cytosol | - | Soil787|Soil787.peg.2176 or (Soil787|Soil787.peg.2004 and Soil787|Soil787.peg.2005) | -
MNXR100067_c | H+ + Glycine + Lipoylprotein S2X -> CO2 + S Aminomethyldihydrolipoylprotein CH6NS2X | cytosol | - | Soil787|Soil787.peg.2004 and Soil787|Soil787.peg.2005 | -
MNXR142211_c | S Aminomethyldihydrolipoylprotein CH6NS2X + Tetrahydrofolate -> Ammonium + 5 10 Methylenetetrahydrofolate + Dihydrolipolprotein H2S2X | cytosol | - | Soil787|Soil787.peg.2002 or (Soil787|Soil787.peg.6811 and Soil787|Soil787.peg.2003) | -
MNXR141868_c | 5-Methyltetrahydrofolate + NADP+ <-> H+ + NADPH + 5 10 Methylenetetrahydrofolate | cytosol | - | Soil787|Soil787.peg.6363 or Soil787|Soil787.peg.4643 or Soil787|Soil787.peg.1408 or Soil787|Soil787.peg.6364 | -
MNXR141865_c | NADP+ + 5 10 Methylenetetrahydrofolate <-> 5,10-Methenyltetrahydrofolate + NADPH | cytosol | - | Soil787|Soil787.peg.3064 or (Soil787|Soil787.peg.26 and Soil787|Soil787.peg.26) or Soil787|Soil787.peg.3064 | -
MNXR101748_c | H2O + 5,10-Methenyltetrahydrofolate <-> H+ + 10-Formyltetrahydrofolate | cytosol | - | Soil787|Soil787.peg.3064 | -
MNXR99669_c | H2O + 10-Formyltetrahydrofolate -> H+ + Formate + 5,6,7,8-Tetrahydrofolate | cytosol | - | Soil787|Soil787.peg.5283 | -
MNXR138945_c | H2O + Formamidopyrimidine nucleoside triphosphate <-> H+ + 2 5 Diaminopyrimidine nucleoside triphosphate + Formate | cytosol | - | Soil787|Soil787.peg.6093 | -
MNXR105383_c | 2 5 Diaminopyrimidine nucleoside triphosphate <-> 2 5 Diamino 6 5 triphosphoryl 3 4 trihydroxy 2 oxopentyl amino 4 oxopyrimidine | cytosol | - | Soil787|Soil787.peg.6093 | -
MNXR105370_c | 2 5 Diamino 6 5 triphosphoryl 3 4 trihydroxy 2 oxopentyl amino 4 oxopyrimidine -> H2O + 7 8 Dihydroneopterin 3 triphosphate | cytosol | - | Soil787|Soil787.peg.6093 | -
MNXR139295_c | 3 H2O + 7 8 Dihydroneopterin 3 triphosphate -> 3 H+ + Dihydroneopterin + 3 Phosphate | cytosol | - | Soil787|Soil787.peg.33 or Soil787|Soil787.peg.3501 or Soil787|Soil787.peg.6301 | -
MNXR138235_c | Dihydroneopterin -> 2 Amino 4 hydroxy 6 hydroxymethyl 7 8 dihydropteridine C7H9N5O2 + Glycolaldehyde | cytosol | - | Soil787|Soil787.peg.5902 | -
MNXR138240_c | 2 Amino 4 hydroxy 6 hydroxymethyl 7 8 dihydropteridine C7H9N5O2 + 4-Aminobenzoate -> H2O + Dihydropteroate | cytosol | - | Soil787|Soil787.peg.5903 | -
MNXR139168_c | 4-Aminobenzoate + 6-hydroxymethyl dihydropterin <-> H2O + Dihydropteroate | cytosol | - | Soil787|Soil787.peg.5903 | -
MNXR138523_c | 2 Amino 4 hydroxy 6 hydroxymethyl 7 8 dihydropteridine C7H9N5O2 + ATP -> H+ + AMP + 2 Amino 4 hydroxy 6 hydroxymethyl 7 8 dihydropteridine diphosphate C7H8N5O8P2 | cytosol | - | Soil787|Soil787.peg.5901 | -
MNXR138353_c | 4-Aminobenzoate + 2 Amino 4 hydroxy 6 hydroxymethyl 7 8 dihydropteridine diphosphate C7H8N5O8P2 -> Diphosphate + Dihydropteroate | cytosol | - | Soil787|Soil787.peg.5903 | -
MNXR141999_c | ATP + 6-hydroxymethyl dihydropterin <-> H+ + AMP + 2 Amino 4 hydroxy 6 hydroxymethyl 7 8 dihydropteridine diphosphate C7H8N5O8P2 | cytosol | - | Soil787|Soil787.peg.5901 | -
MNXR136143_c | H2O + AIR <-> H+ + Glycolaldehyde + 0.5 O2 + 4-Amino-5-hydroxymethyl-2-methylpyrimidine + Phosphate | cytosol | - | Soil787|Soil787.peg.645 | -
MNXR107168_c | 2-dehydro-3-deoxy-D-arabinonate <-> Pyruvate + Glycolaldehyde | cytosol | - | Soil787|Soil787.peg.1237 | -
MNXR138959_c | L-Lactate + 2 Ferricytochrome c C42H52FeN8O6S2 <-> 2 H+ + Pyruvate + 2 Ferrocytochrome C | cytosol | - | Soil787|Soil787.peg.762 | -
MNXR95844_c | Ammonium + Chorismate <-> H+ + Anthranilate + H2O + Pyruvate | cytosol | - | Soil787|Soil787.peg.3200 and Soil787|Soil787.peg.5905 | -
MNXR95842_c | Anthranilate + 5-Phospho-alpha-D-ribose 1-diphosphate <-> Diphosphate + N-(5-Phospho-D-ribosyl)anthranilate | cytosol | - | Soil787|Soil787.peg.2242 or Soil787|Soil787.peg.2380 or Soil787|Soil787.peg.3201 | -
MNXR103156_c | N-(5-Phospho-D-ribosyl)anthranilate -> 1-(2-Carboxyphenylamino)-1-deoxy-D-ribulose 5-phosphate | cytosol | - | Soil787|Soil787.peg.3203 | -
MNXR100814_c | H+ + 1-(2-Carboxyphenylamino)-1-deoxy-D-ribulose 5-phosphate -> CO2 + H2O + C'-(3-Indolyl)-glycerol 3-phosphate | cytosol | - | Soil787|Soil787.peg.3202 | -
MNXR104343_c | L-Serine + C'-(3-Indolyl)-glycerol 3-phosphate -> H2O + Glyceraldehyde 3-phosphate + L-Tryptophan | cytosol | - | Soil787|Soil787.peg.3204 or (Soil787|Soil787.peg.3204 and Soil787|Soil787.peg.3205) | -
MNXR138846_c | Sedoheptulose 7-phosphate + Glyceraldehyde 3-phosphate <-> D-Erythrose 4-phosphate + D-Fructose 6-phosphate | cytosol | - | Soil787|Soil787.peg.6575 | -
MNXR138327_c | H2O + D-Fructose 6-phosphate -> Phosphate + D-Fructose | cytosol | - | Soil787|Soil787.peg.117 or Soil787|Soil787.peg.3347 | -
MNXR138514_c | ATP + D-Fructose -> H+ + ADP + D-Fructose 6-phosphate | cytosol | - | Soil787|Soil787.peg.304 or Soil787|Soil787.peg.3880 or Soil787|Soil787.peg.5391 | -
MNXR138476_c | L-Glutamine + D-Fructose 6-phosphate -> D-Glucosamine 6-phosphate + L-Glutamate | cytosol | - | Soil787|Soil787.peg.931 | -
MNXR138459_c | H2O + D-Glucosamine 6-phosphate -> Ammonium + D-Fructose 6-phosphate | cytosol | - | Soil787|Soil787.peg.1656 | -
MNXR138563_c | NAD+ + D-Mannitol 1-phosphate <-> H+ + NADH + D-Fructose 6-phosphate | cytosol | - | Soil787|Soil787.peg.6854 | -
MNXR138575_c | D-Mannose 6-phosphate <-> D-Fructose 6-phosphate | cytosol | - | Soil787|Soil787.peg.3454 or Soil787|Soil787.peg.4513 or Soil787|Soil787.peg.4637 or Soil787|Soil787.peg.5236 | -
MNXR138694_c | ATP + D-Fructose 6-phosphate -> H+ + D-Fructose 1,6-bisphosphate + ADP | cytosol | - | Soil787|Soil787.peg.63 | -
MNXR138346_c | H2O + D-Fructose 1,6-bisphosphate -> Phosphate + D-Fructose 6-phosphate | cytosol | - | Soil787|Soil787.peg.2823 or Soil787|Soil787.peg.3807 | -
MNXR138699_c | D-Glucose 6-phosphate <-> D-Fructose 6-phosphate | cytosol | - | Soil787|Soil787.peg.5266 | -
MNXR138824_c | D-Sorbitol 6-phosphate + NAD+ <-> H+ + NADH + D-Fructose 6-phosphate | cytosol | - | Soil787|Soil787.peg.4507 | -
MNXR138835_c | UDPglucose + D-Fructose 6-phosphate -> H+ + UDP + Sucrose 6-phosphate | cytosol | - | Soil787|Soil787.peg.5172 | -
MNXR138350_c | H2O + Sucrose 6-phosphate -> D-Glucose 6-phosphate + D-Fructose | cytosol | - | Soil787|Soil787.peg.1881 or Soil787|Soil787.peg.2906 or Soil787|Soil787.peg.4173 or Soil787|Soil787.peg.4317 or Soil787|Soil787.peg.6680 or Soil787|Soil787.peg.6681 | -
MNXR138924_c | D-Glucose <-> D-Fructose | cytosol | - | Soil787|Soil787.peg.5712 | -
MNXR142010_c | 6 Phosphosucrose + H2O <-> D-Glucose 6-phosphate + D-Fructose | cytosol | - | Soil787|Soil787.peg.4317 or Soil787|Soil787.peg.4315 or Soil787|Soil787.peg.4588 or Soil787|Soil787.peg.2903 or Soil787|Soil787.peg.2907 or Soil787|Soil787.peg.4163 or Soil787|Soil787.peg.6680 or Soil787|Soil787.peg.303 or Soil787|Soil787.peg.4173 or Soil787|Soil787.peg.6681 or Soil787|Soil787.peg.4164 | -
MNXR138822_c | Sorbitol + NAD+ <-> H+ + NADH + D-Fructose | cytosol | - | Soil787|Soil787.peg.6578 | -
MNXR139900_c | 2 D-Fructose + D-glucopyranose -> Gluconolactone + Sorbitol | cytosol | - | Soil787|Soil787.peg.3018 or Soil787|Soil787.peg.5221 or Soil787|Soil787.peg.5706 or Soil787|Soil787.peg.6657 | -
MNXR107038_c | beta D Glucose + NAD+ <-> H+ + NADH + Gluconolactone | cytosol | - | Soil787|Soil787.peg.18 or Soil787|Soil787.peg.4240 | -
MNXR107039_c | beta D Glucose + NADP+ <-> H+ + Gluconolactone + NADPH | cytosol | - | Soil787|Soil787.peg.4240 or Soil787|Soil787.peg.18 | -
MNXR107037_c | H2O + Gluconolactone -> H+ + D-Gluconate | cytosol | - | Soil787|Soil787.peg.3334 or Soil787|Soil787.peg.3421 | -
MNXR100390_c | ATP + D-Gluconate -> H+ + 6-Phospho-D-gluconate + ADP | cytosol | - | Soil787|Soil787.peg.1459 | -
MNXR100389_c | 6-Phospho-D-gluconate + NADP+ -> CO2 + D-Ribulose 5-phosphate + NADPH | cytosol | - | Soil787|Soil787.peg.1457 | -
MNXR97178_c | D-Ribulose 5-phosphate -> H+ + 3,4-dihydroxy-2-butanone 4-phosphate + Formate | cytosol | - | Soil787|Soil787.peg.3133 or Soil787|Soil787.peg.902 | -
MNXR97501_c | 3,4-dihydroxy-2-butanone 4-phosphate + 4-(1-D-Ribitylamino)-5-aminouracil -> H+ + 6,7-Dimethyl-8-(1-D-ribityl)lumazine + 2 H2O + Phosphate | cytosol | - | Soil787|Soil787.peg.3134 | -
MNXR103430_c | H+ + 2 6,7-Dimethyl-8-(1-D-ribityl)lumazine -> Riboflavin + 4-(1-D-Ribitylamino)-5-aminouracil | cytosol | - | Soil787|Soil787.peg.3132 | -
MNXR103429_c | Riboflavin + ATP -> H+ + FMN + ADP | cytosol | - | Soil787|Soil787.peg.1247 | -
MNXR95393_c | FMN + H2O -> Riboflavin + Phosphate | cytosol | - | Soil787|Soil787.peg.2504 | -
MNXR95501_c | H+ + FMN + ATP -> Diphosphate + FAD | cytosol | - | Soil787|Soil787.peg.1247 | -
MNXR99607_c | 2 H+ + NADH + FMN -> Reduced FMN + NAD+ | cytosol | - | Soil787|Soil787.peg.4639 or Soil787|Soil787.peg.1865 | -
MNXR99498_c | Reduced FMN + Taurine + O2 -> H+ + Sulfite + FMN + H2O + Aminoacetaldehyde | cytosol | - | Soil787|Soil787.peg.1987 | -
MNXR99597_c | 2 H+ + FMN + NADPH -> Reduced FMN + NADP+ | cytosol | - | Soil787|Soil787.peg.1644 or Soil787|Soil787.peg.1865 | -
MNXR115881_c | 2 H+ + FMN + NAD(P)H -> Reduced FMN + NAD(P)+ | cytosol | - | Soil787|Soil787.peg.1865 or Soil787|Soil787.peg.4639 or Soil787|Soil787.peg.1644 | -
MNXR95752_c | H2O + Aminoacetaldehyde + NAD+ -> 2 H+ + NADH + Glycine | cytosol | - | Soil787|Soil787.peg.3584 | -
MNXR100330_c | Glycine + 5,6,7,8-Tetrahydrofolate + NAD+ -> NADH + CO2 + Ammonium + 5,10-Methylenetetrahydrofolate | cytosol | - | Soil787|Soil787.peg.2002 or (Soil787|Soil787.peg.2003 and Soil787|Soil787.peg.2004 and Soil787|Soil787.peg.2005) | -
MNXR101749_c | 5,10-Methylenetetrahydrofolate + NADP+ <-> 5,10-Methenyltetrahydrofolate + NADPH | cytosol | - | Soil787|Soil787.peg.3064 | -
MNXR140119_c | NADP+ + METHYLENE-THF-GLU-N <-> 5,10-Methenyltetrahydrofolate + NADPH | cytosol | - | Soil787|Soil787.peg.26 or Soil787|Soil787.peg.3064 | -
MNXR140117_c | H2O + 5,10-Methenyltetrahydrofolate <-> H+ + FORMYL-THF-GLU-N | cytosol | - | Soil787|Soil787.peg.26 or Soil787|Soil787.peg.3064 | -
MNXR140063_c | N1-(5-Phospho-D-ribosyl)glycinamide + FORMYL-THF-GLU-N <-> H+ + N2-Formyl-N1-(5-phospho-D-ribosyl)glycinamide + Tetrahydrofolate | cytosol | - | Soil787|Soil787.peg.4709 | -
MNXR108904_c | H2O + ATP + L-Glutamine + N2-Formyl-N1-(5-phospho-D-ribosyl)glycinamide -> H+ + 5 Phosphoribosylformylglycinamidine + ADP + L-Glutamate + Phosphate | cytosol | - | Soil787|Soil787.peg.4705 and Soil787|Soil787.peg.4704 and Soil787|Soil787.peg.4706 | -
MNXR108734_c | 5 Phosphoribosylformylglycinamidine + ATP <-> H+ + AIR + ADP + Phosphate | cytosol | - | Soil787|Soil787.peg.4708 | -
MNXR134814_c | ATP + AIR + Bicarbonate -> H+ + 5-amino-1-(5-phospho-D-ribosyl)imidazole-4-carboxylate + ADP + Phosphate | cytosol | - | Soil787|Soil787.peg.4701 and Soil787|Soil787.peg.4700 | -
MNXR95645_c | 5-amino-1-(5-phospho-D-ribosyl)imidazole-4-carboxylate <-> 5-phosphoribosyl-5-carboxyaminoimidazole | cytosol | - | Soil787|Soil787.peg.4057 | -
MNXR108987_c | ATP + L-Aspartate + 5-amino-1-(5-phospho-D-ribosyl)imidazole-4-carboxylate -> H+ + (S)-2-[5-Amino-1-(5-phospho-D-ribosyl)imidazole-4-carboxamido]succinate + ADP + Phosphate | cytosol | - | Soil787|Soil787.peg.4703 | -
MNXR108735_c | H+ + 5-amino-1-(5-phospho-D-ribosyl)imidazole-4-carboxylate -> CO2 + AIR | cytosol | - | (Soil787|Soil787.peg.4701 and Soil787|Soil787.peg.4700) or Soil787|Soil787.peg.4701 or Soil787|Soil787.peg.4700 | -
MNXR108194_c | S-Adenosyl-L-methionine + AIR -> 3 H+ + carbon monoxide + 5'-Deoxyadenosine + Formate + L-Methionine + 4-Amino-2-methyl-5-phosphomethylpyrimidine | cytosol | - | Soil787|Soil787.peg.645 | -
MNXR139852_c | carbon monoxide + H2O + Quinone <-> CO2 + Hydroquinone (C15603) | cytosol | - | Soil787|Soil787.peg.4685 or Soil787|Soil787.peg.2916 or Soil787|Soil787.peg.4686 or Soil787|Soil787.peg.4684 | -
MNXR138965_c | D-Glucose + Quinone <-> Gluconolactone + Hydroquinone (C15603) | cytosol | - | Soil787|Soil787.peg.2789 | -
MNXR140071_c | NAD+ + D-glucopyranose <-> H+ + NADH + Gluconolactone | cytosol | - | Soil787|Soil787.peg.4240 | -
MNXR96881_c | 4 S-Adenosyl-L-methionine + Coproporphyrinogen III <-> 2 CO2 + 2 5'-Deoxyadenosine + Protoporphyrinogen IX + 2 L-Methionine | cytosol | - | Soil787|Soil787.peg.3494 | -
MNXR113966_c | 4 S-Adenosyl-L-methionine + tRNA containing 6-isopentenyladenosine + Sulfur donor <-> S-Adenosyl-L-homocysteine + 5'-Deoxyadenosine + L-Methionine + 2-Methylthio-N6-dimethylallyladenine in tRNA | cytosol | - | Soil787|Soil787.peg.1211 | -
MNXR113968_c | 2 S-Adenosyl-L-methionine + 2-Thio-N6-dimethylallyladenine in tRNA <-> S-Adenosyl-L-homocysteine + 2-Methylthio-N6-dimethylallyladenine in tRNA | cytosol | - | Soil787|Soil787.peg.1211 | -
MNXR110922_c | S-Adenosyl-L-methionine + Uroporphyrinogen III <-> H+ + S-Adenosyl-L-homocysteine + Precorrin 1 | cytosol | - | Soil787|Soil787.peg.2274 or Soil787|Soil787.peg.3811 | -
MNXR110923_c | S-Adenosyl-L-methionine + Precorrin 1 <-> S-Adenosyl-L-homocysteine + Dihydrosirohydrochlorin | cytosol | - | Soil787|Soil787.peg.2274 or Soil787|Soil787.peg.3811 | -
MNXR96833_c | S-Adenosyl-L-methionine + Cobalt precorrin 3 <-> S-Adenosyl-L-homocysteine + Cobalt precorrin 4 | cytosol | - | Soil787|Soil787.peg.3081 | -
MNXR95492_c | S-Adenosyl-L-homocysteine + H2O <-> Homocysteine + Adenosine | cytosol | - | Soil787|Soil787.peg.1579 | -
MNXR101555_c | Homocysteine + 5 Methyltetrahydropteroyltri L glutamate <-> Tetrahydropteroyltri L glutamate + L-Methionine | cytosol | - | Soil787|Soil787.peg.2710 | -
MNXR136766_c | S-Adenosyl-L-methionine + Tetrahydropteroyltri L glutamate -> H+ + S-Adenosyl-L-homocysteine + 5 Methyltetrahydropteroyltri L glutamate | cytosol | - | Soil787|Soil787.peg.2710 | -
MNXR96832_c | 2 H+ + Cobalt precorrin 2 + S-Adenosyl-L-methionine <-> S-Adenosyl-L-homocysteine + Cobalt precorrin 3 | cytosol | - | Soil787|Soil787.peg.3087 | -
MNXR138021_c | S-Adenosyl-L-homocysteine + H2O -> Adenosine + L-Homocysteine | cytosol | - | Soil787|Soil787.peg.1579 | -
MNXR138611_c | 5 Methyltetrahydropteroyltri L glutamate + L-Homocysteine <-> Tetrahydropteroyltri L glutamate + L-Methionine | cytosol | - | Soil787|Soil787.peg.2710 | -
MNXR101479_c | Hydrogen peroxide + L-Methionine -> H2O + L-Methionine Sulfoxide | cytosol | - | none (spontaneous) | -
MNXR138590_c | Hydrogen peroxide + L-Methionine -> H2O + L-methionine-R-sulfoxide | cytosol | - | none (spontaneous) | -
MNXR138594_c | L-methionine-R-sulfoxide + Reduced thioredoxin -> Oxidized thioredoxin + H2O + L-Methionine | cytosol | - | Soil787|Soil787.peg.6278 or Soil787|Soil787.peg.6280 or Soil787|Soil787.peg.89 | -
MNXR101486_c | Hydrogen peroxide + L-Methionine -> H2O + L methionine R oxide C5H11NO3S | cytosol | - | Soil787|Soil787.peg.6280 | -
MNXR101485_c | L methionine R oxide C5H11NO3S + Reduced thioredoxin -> Oxidized thioredoxin + H2O + L-Methionine | cytosol | - | Soil787|Soil787.peg.6280 | -
MNXR95923_c | 2-keto-4-methylthiobutyrate + L-Glutamate <-> 2-Oxoglutarate + L-Methionine | cytosol | - | Soil787|Soil787.peg.3256 | -
MNXR100289_c | H+ + NADH + 2-Oxoglutarate + L-Glutamine -> NAD+ + 2 L-Glutamate | cytosol | - | Soil787|Soil787.peg.458 or Soil787|Soil787.peg.4911 | -
MNXR100024_c | Ammonium + ATP + L-Glutamate -> H+ + L-Glutamine + ADP + Phosphate | cytosol | - | Soil787|Soil787.peg.1825 or Soil787|Soil787.peg.3704 | -
MNXR95843_c | Chorismate + L-Glutamine -> H+ + Anthranilate + Pyruvate + L-Glutamate | cytosol | - | Soil787|Soil787.peg.2380 or Soil787|Soil787.peg.5905 or (Soil787|Soil787.peg.3200 and Soil787|Soil787.peg.5905) | -
MNXR101040_c | H+ + NADH + Pyruvate -> L-Lactate + NAD+ | cytosol | - | Soil787|Soil787.peg.762 | -
MNXR101273_c | L-Lactate + Ubiquinone-8 -> Ubiquinol-8 + Pyruvate | cytosol | - | (Soil787|Soil787.peg.4499 and Soil787|Soil787.peg.4500 and Soil787|Soil787.peg.6695) or (Soil787|Soil787.peg.4500 and Soil787|Soil787.peg.6695 and Soil787|Soil787.peg.6859) | -
MNXR123129_c | H+ + Pyruvate + Acetaldehyde -> ACETOIN + CO2 | cytosol | - | Soil787|Soil787.peg.2785 | -
MNXR112943_c | CoA + ACETOIN + NAD+ -> H+ + NADH + Acetyl-CoA + Acetaldehyde | cytosol | - | Soil787|Soil787.peg.3100 | -
MNXR111048_c | H2O + Acetyl-CoA + Pyruvate -> H+ + CoA + (R)-citramalate | cytosol | - | Soil787|Soil787.peg.90 | -
MNXR108509_c | (R)-citramalate <-> H2O + Citraconate | cytosol | - | Soil787|Soil787.peg.3618 or Soil787|Soil787.peg.3619 | -
MNXR109490_c | Acetyl-CoA + D-Glucosamine 1-phosphate -> H+ + CoA + N-acetyl-alpha-D-glucosamine 1-phosphate | cytosol | - | Soil787|Soil787.peg.5940 | -
MNXR106519_c | H+ + UTP + N-acetyl-alpha-D-glucosamine 1-phosphate -> Diphosphate + 2 UDP-N-acetyl-D-glucosamine | cytosol | - | Soil787|Soil787.peg.2883 or Soil787|Soil787.peg.5940 | -
MNXR138898_c | UDP-N-acetyl-D-glucosamine + Phosphoenolpyruvate -> Phosphate + UDP-N-acetyl-3-O-(1-carboxyvinyl)-D-glucosamine | cytosol | - | Soil787|Soil787.peg.1565 or Soil787|Soil787.peg.4975 or Soil787|Soil787.peg.5480 or Soil787|Soil787.peg.810 | -
MNXR138902_c | H+ + NADPH + UDP-N-acetyl-3-O-(1-carboxyvinyl)-D-glucosamine -> NADP+ + UDP-N-acetylmuramate | cytosol | - | Soil787|Soil787.peg.1566 | -
MNXR136005_c | ATP + L-alanine-D-glutamate-meso-2,6-diaminoheptanedioate + UDP-N-acetylmuramate -> H+ + UDP-N-acetylmuramoyl-L-alanyl-D-gamma-glutamyl-meso-2,6-diaminopimelate + ADP + Phosphate | cytosol | - | - | -
MNXR105024_c | UDP-N-acetyl-D-glucosamine <-> UDP N acetyl D mannosamine | cytosol | - | Soil787|Soil787.peg.4826 or Soil787|Soil787.peg.2416 or Soil787|Soil787.peg.6706 | -
MNXR109685_c | Undecaprenyl diphospho N acetyl glucosamine + UDP N acetyl D mannosamine <-> UDP + N Acetyl beta D mannosaminyl 1 4 N acetyl D glucosaminyldiphosphoundecaprenol | cytosol | - | Soil787|Soil787.peg.2679 or Soil787|Soil787.peg.5493 or Soil787|Soil787.peg.5167 | -
MNXR95251_c | Undecaprenyl phosphate + UDP-N-acetyl-D-glucosamine <-> Undecaprenyl diphospho N acetyl glucosamine + UMP | cytosol | - | Soil787|Soil787.peg.5494 | -
MNXR141004_c | Undecaprenyl diphospho N acetyl glucosamine + UDP-N-acetyl-alpha-D-mannosamine -> H+ + 2 UDP + 2 N Acetyl beta D mannosaminyl 1 4 N acetyl D glucosaminyldiphosphoundecaprenol | cytosol | - | Soil787|Soil787.peg.2679 or Soil787|Soil787.peg.5167 or Soil787|Soil787.peg.5493 | -
MNXR97206_c | Uridine + DCTP <-> H+ + DCDP + UMP | cytosol | - | Soil787|Soil787.peg.2533 | -
MNXR97054_c | DCMP + CTP <-> CDP + DCDP | cytosol | - | - | -
MNXR97047_c | ATP + CMP <-> CDP + ADP | cytosol | - | Soil787|Soil787.peg.3165 or Soil787|Soil787.peg.5027 | -
MNXR104064_c | CDP + Reduced thioredoxin -> Oxidized thioredoxin + H2O + DCDP | cytosol | - | Soil787|Soil787.peg.111 or Soil787|Soil787.peg.1808 or Soil787|Soil787.peg.201 or Soil787|Soil787.peg.6278 or Soil787|Soil787.peg.89 or (Soil787|Soil787.peg.1807 and Soil787|Soil787.peg.1809) | -
MNXR97200_c | Cytidine + DCTP <-> H+ + CMP + DCDP | cytosol | - | Soil787|Soil787.peg.2533 | -
MNXR101939_c | ATP + DCDP -> DCTP + ADP | cytosol | - | Soil787|Soil787.peg.3194 or Soil787|Soil787.peg.6206 | -
MNXR97201_c | H+ + H2O + DCTP -> Ammonium + DUTP | cytosol | - | Soil787|Soil787.peg.227 | -
MNXR97822_c | H2O + DUTP -> H+ + Diphosphate + DUMP | cytosol | - | Soil787|Soil787.peg.1242 | -
MNXR102028_c | H2O + DUMP -> Deoxyuridine + Phosphate | cytosol | - | Soil787|Soil787.peg.1662 or Soil787|Soil787.peg.1945 or Soil787|Soil787.peg.4563 or Soil787|Soil787.peg.6651 | -
MNXR97817_c | ATP + Deoxyuridine -> H+ + DUMP + ADP | cytosol | - | Soil787|Soil787.peg.4914 | -
MNXR104889_c | 5,10-Methylenetetrahydrofolate + DUMP -> DTMP + 7,8-Dihydrofolate | cytosol | - | Soil787|Soil787.peg.1973 | -
MNXR102035_c | H2O + DTMP -> Thymidine + Phosphate | cytosol | - | Soil787|Soil787.peg.1662 or Soil787|Soil787.peg.1945 or Soil787|Soil787.peg.4563 or Soil787|Soil787.peg.6651 | -
MNXR104885_c | ATP + Thymidine -> H+ + DTMP + ADP | cytosol | - | Soil787|Soil787.peg.4914 | -
MNXR97804_c | DTMP + ATP -> DTDP + ADP | cytosol | - | Soil787|Soil787.peg.5963 | -
MNXR104887_c | Thymidine + Phosphate <-> Thymine + 2-deoxy-alpha-D-ribose 1-phosphate | cytosol | - | Soil787|Soil787.peg.3119 | -
MNXR97815_c | NADP+ + Dihydrothymine <-> H+ + Thymine + NADPH | cytosol | - | Soil787|Soil787.peg.1172 | -
MNXR105323_c | Dihydrothymine + NAD+ <-> H+ + NADH + Thymine | cytosol | - | Soil787|Soil787.peg.1172 or Soil787|Soil787.peg.1173 | -
MNXR103348_c | Phosphate + Deoxyinosine <-> Hypoxanthine + 2-deoxy-alpha-D-ribose 1-phosphate | cytosol | - | Soil787|Soil787.peg.3115 or Soil787|Soil787.peg.3116 | -
MNXR100752_c | Hypoxanthine + 5-Phospho-alpha-D-ribose 1-diphosphate -> Diphosphate + IMP | cytosol | - | Soil787|Soil787.peg.5915 | -
MNXR138530_c | IMP + H2O + NAD+ -> H+ + NADH + Xanthosine 5'-phosphate | cytosol | - | Soil787|Soil787.peg.1425 or Soil787|Soil787.peg.5237 or Soil787|Soil787.peg.6737 | -
MNXR138486_c | H2O + ATP + L-Glutamine + Xanthosine 5'-phosphate -> 2 H+ + Diphosphate + GMP + AMP + L-Glutamate | cytosol | - | Soil787|Soil787.peg.6129 | -
MNXR100144_c | GMP + ATP <-> GDP + ADP | cytosol | - | Soil787|Soil787.peg.1405 or Soil787|Soil787.peg.220 or Soil787|Soil787.peg.3079 or Soil787|Soil787.peg.630 | -
MNXR100381_c | GMP + H2O -> Guanosine + Phosphate | cytosol | - | Soil787|Soil787.peg.1945 | -
MNXR103345_c | Guanosine + Phosphate <-> Guanine + Alpha-D-Ribose 1-phosphate | cytosol | - | Soil787|Soil787.peg.3115 or Soil787|Soil787.peg.3116 | -
MNXR100464_c | H+ + H2O + Guanine -> Ammonium + Xanthine | cytosol | - | Soil787|Soil787.peg.4666 | -
MNXR138922_c | Xanthine + 5-Phospho-alpha-D-ribose 1-diphosphate -> Diphosphate + Xanthosine 5'-phosphate | cytosol | - | Soil787|Soil787.peg.184 | -
MNXR138658_c | H2O + Xanthosine 5'-phosphate -> Xanthosine + Phosphate | cytosol | - | Soil787|Soil787.peg.1945 | -
MNXR105245_c | H2O + Xanthosine -> Xanthine + D-Ribose | cytosol | - | Soil787|Soil787.peg.3767 | -
MNXR105243_c | Xanthine + 5-Phospho-alpha-D-ribose 1-diphosphate -> Diphosphate + XMP | cytosol | - | Soil787|Soil787.peg.184 | -
MNXR100384_c | H2O + XMP + ATP + L-Glutamine -> 3 H+ + Diphosphate + GMP + AMP + L-Glutamate | cytosol | - | Soil787|Soil787.peg.6129 | -
MNXR100382_c | 2 H+ + GMP + NADPH -> IMP + 2 Ammonium + NADP+ | cytosol | - | Soil787|Soil787.peg.6737 | -
MNXR140004_c | IMP + L-Aspartate + GTP -> 2 H+ + GDP + Phosphate + Adenylosuccinate | cytosol | - | Soil787|Soil787.peg.3552 or Soil787|Soil787.peg.4886 | -
MNXR140008_c | Adenylosuccinate <-> AMP + Fumarate | cytosol | - | Soil787|Soil787.peg.4702 | -
MNXR138059_c | N(omega)-(L-Arginino)succinate <-> L-Arginine + Fumarate | cytosol | - | Soil787|Soil787.peg.5543 | -
MNXR95940_c | H+ + L-Arginine -> CO2 + Agmatine | cytosol | - | Soil787|Soil787.peg.1482 | -
MNXR95554_c | H2O + Agmatine -> Urea + Putrescine | cytosol | - | Soil787|Soil787.peg.5045 | -
MNXR103337_c | Putrescine + 2-Oxoglutarate -> 4-Aminobutanal + L-Glutamate | cytosol | - | - | -
MNXR94991_c | H2O + 4-Aminobutanal + NADP+ -> 2 H+ + 4-Aminobutanoate + NADPH | cytosol | - | Soil787|Soil787.peg.3584 | -
MNXR113544_c | 4-Aminobutanoate + Pyruvate <-> Succinic semialdehyde + L-Alanine | cytosol | - | Soil787|Soil787.peg.2735 or Soil787|Soil787.peg.1823 or Soil787|Soil787.peg.1176 | -
MNXR104541_c | Succinic semialdehyde + H2O + NADP+ -> 2 H+ + Succinate + NADPH | cytosol | - | Soil787|Soil787.peg.5219 | -
MNXR104614_c | 4 H+ + Benzoate + Succinyl-CoA <-> Benzoyl-CoA + Succinate | cytosol | - | - | -
MNXR104615_c | 4-Hydroxybenzoate + Succinyl-CoA <-> Succinate + 4 hydroxybenoyl CoA C28H36N7O18P3S | cytosol | - | - | -
MNXR104635_c | CoA + Succinate + ATP <-> ADP + Phosphate + Succinyl-CoA | cytosol | - | Soil787|Soil787.peg.1309 or (Soil787|Soil787.peg.1309 and Soil787|Soil787.peg.1310) | -
MNXR100741_c | L-Homoserine + Succinyl-CoA -> CoA + O-Succinyl-L-homoserine | cytosol | - | Soil787|Soil787.peg.1846 | -
MNXR104380_c | L-Cysteine + O-Succinyl-L-homoserine -> H+ + Succinate + L-Cystathionine | cytosol | - | Soil787|Soil787.peg.1116 or Soil787|Soil787.peg.1845 | -
MNXR99641_c | Ubiquinone-8 + Succinate <-> Ubiquinol-8 + Fumarate | cytosol | - | Soil787|Soil787.peg.2460 or Soil787|Soil787.peg.4159 or Soil787|Soil787.peg.4158 or (Soil787|Soil787.peg.4160 and Soil787|Soil787.peg.2460) or Soil787|Soil787.peg.4159 | -
MNXR96093_c | L-Aspartate + Fumarate -> H+ + Succinate + Iminoaspartate | cytosol | - | Soil787|Soil787.peg.5912 | -
MNXR107552_c | H+ + Succinate + Cystathionine <-> L-Cysteine + O-Succinyl-L-homoserine | cytosol | - | Soil787|Soil787.peg.1845 | -
MNXR100790_c | IscS sulfur acceptor protein + L-Cysteine -> IscS with bound sulfur + L-Alanine | cytosol | - | Soil787|Soil787.peg.1613 or Soil787|Soil787.peg.2196 | -
MNXR101682_c | NADH + IscS with bound sulfur + MoaD Protein with bound AMP -> AMP + IscS sulfur acceptor protein + MoaD Protein with thiocarboxylate + NAD+ | cytosol | - | Soil787|Soil787.peg.1613 or Soil787|Soil787.peg.2196 | -
MNXR138641_c | Cyclic pyranopterin monophosphate + 2 MoaD Protein with thiocarboxylate + Cu2+ -> 5 H+ + Molybdopterin + 2 MoaD Protein with carboxylate | cytosol | - | Soil787|Soil787.peg.2686 | -
MNXR101730_c | H+ + Molybdopterin + ATP <-> Diphosphate + Adenylated molybdopterin | cytosol | - | Soil787|Soil787.peg.4858 | -
MNXR101730_c | ATP + molybdopterin <-> Diphosphate + 2 Adenylated molybdopterin | cytosol | - | Soil787|Soil787.peg.6752 | -
MNXR101736_c | H+ + MoaD Protein with carboxylate + ATP -> Diphosphate + MoaD Protein with bound AMP | cytosol | - | Soil787|Soil787.peg.2204 | -
MNXR104861_c | H+ + IscS with bound sulfur + Dehydroglycine + ATP + NADPH + 1-deoxy-D-xylulose 5-phosphate -> Diphosphate + CO2 + AMP + IscS sulfur acceptor protein + 2 H2O + NADP+ + 4-Methyl-5-(2-phosphoethyl)-thiazole | cytosol | - | Soil787|Soil787.peg.1613 or (Soil787|Soil787.peg.1613 and Soil787|Soil787.peg.1672 and Soil787|Soil787.peg.651) or (Soil787|Soil787.peg.1672 and Soil787|Soil787.peg.2196 and Soil787|Soil787.peg.651) or (Soil787|Soil787.peg.1613 and Soil787|Soil787.peg.1672 and Soil787|Soil787.peg.649 and Soil787|Soil787.peg.651) or (Soil787|Soil787.peg.1672 and Soil787|Soil787.peg.2196 and Soil787|Soil787.peg.649 and Soil787|Soil787.peg.651) | -
MNXR104908_c | H+ + 2-Methyl-4-amino-5-hydroxymethylpyrimidine diphosphate + 4-Methyl-5-(2-phosphoethyl)-thiazole -> Diphosphate + Thiamin monophosphate | cytosol | - | Soil787|Soil787.peg.646 or Soil787|Soil787.peg.651 | -
MNXR104823_c | H2O + Thiamin monophosphate -> thiamine + Phosphate | cytosol | - | Soil787|Soil787.peg.5991 or Soil787|Soil787.peg.1395 | -
MNXR104886_c | ATP + thiamine -> H+ + AMP + Thiamine diphosphate | cytosol | - | Soil787|Soil787.peg.5805 | -
MNXR141024_c | ATP + L-Alanine + UDP-N-acetyl-alpha-D-muramate -> H+ + UDP-N-acetyl-alpha-D-muramoyl-L-alanine + ADP + Phosphate | cytosol | - | Soil787|Soil787.peg.2262 | -
MNXR105038_c | UDP-N-acetyl-alpha-D-muramoyl-L-alanine + ATP + D-Glutamate -> H+ + ADP + Phosphate + UDP-N-acetyl-alpha-D-muramoyl-L-alanyl-D-glutamate | cytosol | - | Soil787|Soil787.peg.1569 or Soil787|Soil787.peg.6500 | -
MNXR107722_c | ATP + Meso-2,6-Diaminoheptanedioate + UDP-N-acetyl-alpha-D-muramoyl-L-alanyl-D-glutamate -> H+ + UDP-N-acetylmuramoyl-L-alanyl-D-gamma-glutamyl-meso-2,6-diaminopimelate + ADP + Phosphate | cytosol | - | Soil787|Soil787.peg.1572 | -
MNXR109738_c | Pyruvate + Taurine <-> L-Alanine + sulfoacetaldehyde | cytosol | - | Soil787|Soil787.peg.1176 | -
MNXR95865_c | Malonate semialdehyde + L-Alanine <-> Beta-Alanine + Pyruvate | cytosol | - | Soil787|Soil787.peg.2735 or Soil787|Soil787.peg.1823 or Soil787|Soil787.peg.1176 | -
MNXR102345_c | Beta-Alanine + ATP + (R)-Pantoate -> H+ + Diphosphate + AMP + (R)-Pantothenate | cytosol | - | Soil787|Soil787.peg.3165 or Soil787|Soil787.peg.3231 | -
MNXR103050_c | ATP + (R)-Pantothenate -> H+ + D-4'-Phosphopantothenate + ADP | cytosol | - | Soil787|Soil787.peg.2533 or Soil787|Soil787.peg.5910 | -
MNXR103118_c | D-4'-Phosphopantothenate + L-Cysteine + CTP -> H+ + CDP + N-((R)-4-Phosphopantothenoyl)-L-cysteine + Phosphate | cytosol | - | Soil787|Soil787.peg.1403 | -
MNXR101936_c | CDP + ATP -> CTP + ADP | cytosol | - | Soil787|Soil787.peg.3194 or Soil787|Soil787.peg.6206 | -
MNXR99842_c | H+ + CTP + D-Glucose 1-phosphate <-> Diphosphate + CDP-glucose | cytosol | - | Soil787|Soil787.peg.2407 | -
MNXR139954_c | H+ + CTP + alpha-D-glucopyranose 1-phosphate <-> Diphosphate + CDP-glucose | cytosol | - | Soil787|Soil787.peg.2407 | -
MNXR102045_c | H2O + CTP -> H+ + CDP + Phosphate | cytosol | - | Soil787|Soil787.peg.1395 | -
MNXR108039_c | CTP + D-Tagatose 6-phosphate <-> D-Tagatose 1,6-biphosphate + CDP | cytosol | - | Soil787|Soil787.peg.63 or Soil787|Soil787.peg.5677 | -
MNXR108040_c | UTP + D-Tagatose 6-phosphate <-> D-Tagatose 1,6-biphosphate + 2 UDP | cytosol | - | Soil787|Soil787.peg.63 or Soil787|Soil787.peg.5677 | -
MNXR108041_c | ITP + D-Tagatose 6-phosphate <-> D-Tagatose 1,6-biphosphate + IDP | cytosol | - | Soil787|Soil787.peg.63 or Soil787|Soil787.peg.5677 | -
MNXR101941_c | ATP + IDP -> ITP + ADP | cytosol | - | Soil787|Soil787.peg.3194 | -
MNXR100885_c | Cytidine + ITP -> H+ + CMP + IDP | cytosol | - | Soil787|Soil787.peg.2533 | -
MNXR100892_c | H2O + ITP -> H+ + IDP + Phosphate | cytosol | - | Soil787|Soil787.peg.1395 | -
MNXR102056_c | H2O + ITP -> H+ + Diphosphate + IMP | cytosol | - | Soil787|Soil787.peg.2299 or Soil787|Soil787.peg.5932 | -
MNXR102030_c | IMP + H2O -> Inosine + Phosphate | cytosol | - | Soil787|Soil787.peg.3291 or Soil787|Soil787.peg.6424 | -
MNXR100844_c | H2O + Inosine -> Hypoxanthine + D-Ribose | cytosol | - | Soil787|Soil787.peg.3767 | -
MNXR103347_c | Inosine + Phosphate <-> Hypoxanthine + Alpha-D-Ribose 1-phosphate | cytosol | - | Soil787|Soil787.peg.3115 or Soil787|Soil787.peg.3116 | -
MNXR105229_c | H2O + Hypoxanthine + O2 <-> Xanthine + Hydrogen peroxide | cytosol | - | Soil787|Soil787.peg.4685 | -
MNXR105228_c | Xanthine + H2O + O2 -> Hydrogen peroxide + Urate | cytosol | - | Soil787|Soil787.peg.4685 | -
MNXR105144_c | H2O + O2 + Urate -> 5 Hydroxyisourate + Hydrogen peroxide | cytosol | - | Soil787|Soil787.peg.4676 | -
MNXR134600_c | 5 Hydroxyisourate + H2O -> H+ + CO2 + Allantoin | cytosol | - | - | -
MNXR112934_c | H+ + NADH + O2 + Urate -> 5 Hydroxyisourate + H2O + NAD+ | cytosol | - | Soil787|Soil787.peg.2520 | -
MNXR111551_c | H+ + 3-methylxanthine + O2 + NADPH <-> Xanthine + H2O + NADP+ + Formaldehyde | cytosol | - | Soil787|Soil787.peg.1722 | -
MNXR111537_c | H+ + NADH + O2 + caffeine <-> H2O + Formaldehyde + paraxanthine + NAD+ | cytosol | - | Soil787|Soil787.peg.1722 | -
MNXR111558_c | H+ + NADH + theophylline + O2 <-> 1-methylxanthine + H2O + Formaldehyde + NAD+ | cytosol | - | Soil787|Soil787.peg.1722 | -
MNXR111559_c | H+ + theophylline + O2 + NADPH <-> 1-methylxanthine + H2O + NADP+ + Formaldehyde | cytosol | - | Soil787|Soil787.peg.1722 | -
MNXR103115_c | Alpha-D-Ribose 1-phosphate <-> Alpha-D-Ribose 5-phosphate | cytosol | - | Soil787|Soil787.peg.3114 | -
MNXR103215_c | Alpha-D-Ribose 5-phosphate + ATP <-> H+ + AMP + 5-Phospho-alpha-D-ribose 1-diphosphate | cytosol | - | Soil787|Soil787.peg.5607 | -
MNXR96132_c | ATP + 5-Phospho-alpha-D-ribose 1-diphosphate -> Diphosphate + 1-(5-Phosphoribosyl)-ATP | cytosol | - | Soil787|Soil787.peg.5599 | -
MNXR103155_c | 1-(5-Phosphoribosyl)-ATP + H2O -> H+ + Diphosphate + 1-(5-Phosphoribosyl)-AMP | cytosol | - | Soil787|Soil787.peg.5605 | -
MNXR103154_c | 1-(5-Phosphoribosyl)-AMP + H2O -> 1-(5-Phosphoribosyl)-5-[(5-phosphoribosylamino)methylideneamino]imidazole-4-carboxamide | cytosol | - | Soil787|Soil787.peg.5605 | -
MNXR103169_c | 1-(5-Phosphoribosyl)-5-[(5-phosphoribosylamino)methylideneamino]imidazole-4-carboxamide -> 5-[(5-phospho-1-deoxyribulos-1-ylamino)methylideneamino]-1-(5-phosphoribosyl)imidazole-4-carboxamide | cytosol | - | Soil787|Soil787.peg.2641 | -
MNXR100811_c | 5-[(5-phospho-1-deoxyribulos-1-ylamino)methylideneamino]-1-(5-phosphoribosyl)imidazole-4-carboxamide + L-Glutamine -> H+ + D-erythro-1-(Imidazol-4-yl)glycerol 3-phosphate + 5-Amino-1-(5-Phospho-D-ribosyl)imidazole-4-carboxamide + L-Glutamate | cytosol | - | Soil787|Soil787.peg.5603 or Soil787|Soil787.peg.5604 or (Soil787|Soil787.peg.5603 and Soil787|Soil787.peg.5604) | -
MNXR100813_c | D-erythro-1-(Imidazol-4-yl)glycerol 3-phosphate -> 3-(Imidazol-4-yl)-2-oxopropyl phosphate + H2O | cytosol | - | Soil787|Soil787.peg.5602 | -
MNXR95852_c | L-Histidinol phosphate + 2-Oxoglutarate <-> 3-(Imidazol-4-yl)-2-oxopropyl phosphate + L-Glutamate | cytosol | - | Soil787|Soil787.peg.3206 or (Soil787|Soil787.peg.6422 and Soil787|Soil787.peg.6422) or Soil787|Soil787.peg.3206 | -
MNXR100277_c | ATP + L-Glutamate -> L-Glutamate 5-phosphate + ADP | cytosol | - | Soil787|Soil787.peg.3255 | -
MNXR99896_c | H+ + L-Glutamate 5-phosphate + NADPH -> L-Glutamate 5-semialdehyde + NADP+ + Phosphate | cytosol | - | Soil787|Soil787.peg.3253 | -
MNXR103352_c | H2O + L-Glutamate 5-semialdehyde + NAD+ -> 2 H+ + NADH + L-Glutamate | cytosol | - | Soil787|Soil787.peg.3339 | -
MNXR100085_c | H2O + NAD+ + L-Glutamate -> H+ + NADH + Ammonium + 2-Oxoglutarate | cytosol | - | Soil787|Soil787.peg.542 | -
MNXR100291_c | H+ + 2-Oxoglutarate + L-Glutamine + NADPH -> NADP+ + 2 L-Glutamate | cytosol | - | Soil787|Soil787.peg.1173 or Soil787|Soil787.peg.4912 | -
MNXR100288_c | D-Glutamate <-> L-Glutamate | cytosol | - | Soil787|Soil787.peg.21 or Soil787|Soil787.peg.3348 | -
MNXR102221_c | N2-Acetyl-L-ornithine + L-Glutamate <-> N-Acetyl-L-glutamate + Ornithine | cytosol | - | Soil787|Soil787.peg.1426 or Soil787|Soil787.peg.5537 | -
MNXR102137_c | Carbamoyl phosphate + Ornithine <-> H+ + L-Citrulline + Phosphate | cytosol | - | Soil787|Soil787.peg.5541 | -
MNXR138060_c | L-Citrulline + ATP + L-Aspartate -> H+ + Diphosphate + AMP + N(omega)-(L-Arginino)succinate | cytosol | - | Soil787|Soil787.peg.5542 | -